Oxidative Phosphorylation in Homo sapiens (part 2 of 3)
Subsystem of Recon3_3 (opencobra/COBRA.papers), a genome-scale metabolic model of Homo sapiens. It holds 9 reactions and 100 genes.
The model file names no subsystems; reactions are grouped by the subsystem or pathway that their identifiers have in BiGG, VMH, KEGG or MetaCyc, so a group may be only a fragment of its pathway.

(continued) and ATP5PF and ATP5MF and ATP5ME and ATP5PB) or (ATP5MG and NSF and ATP5MC1 and ATP5MF and ATP5PD and ATP5PF and ATP5ME and ATP5PB) or (ATP5MG and NSF and ATP5PD and ATP5PF and ATP5MC2 and ATP5PB and ATP5MF and ATP5ME) or (NSF and ATP5MF and ATP5PB and ATP5PD and ATP5PF and ATP5ME and ATP5MC3 and ATP5MG) or (ATP5MG and ATP5MC2 and NSF and ATP5PD and ATP5MF and ATP5PB and ATP5PF and ATP5ME) or (NSF and ATP5MF and ATP5PB and ATP5PD and ATP5ME and ATP5MC3 and ATP5MG and ATP5PF) or (ATP5MC2 and NSF and ATP5PB and ATP5PD and ATP5ME and ATP5MG and ATP5MF and ATP5PF) or (ATP5MC3 and NSF and ATP5MF and ATP5PB and ATP5PD and ATP5ME and ATP5MG and ATP5PF) or (NSF and ATP5PD and ATP5PF and ATP5ME and ATP5MC3 and ATP5PB and ATP5MG and ATP5MF) or (NSF and ATP5PB and ATP5PF and ATP5PD and ATP5ME and ATP5MC3 and ATP5MG and ATP5MF) or (ATP5MG and NSF and ATP5PD and ATP5MF and ATP5PB and ATP5PF and ATP5MC1 and ATP5ME) or (NSF and ATP5MF and ATP5PB and ATP5PD and ATP5MC1 and ATP5ME and ATP5MG and ATP5PF) or (NSF and ATP5MF and ATP5PB and ATP5PD and ATP5ME and ATP5MG and ATP5PF and ATP5MC3) or (ATP5MG and NSF and ATP5PD and ATP5PF and ATP5MC2 and ATP5MF and ATP5ME and ATP5PB) or (ATP5MG and NSF and ATP5MC1 and ATP5MF and ATP5PB and ATP5PD and ATP5PF and ATP5ME) or (ATP5MG and ATP5MC2 and NSF and ATP5PD and ATP5PF and ATP5MF and ATP5ME and ATP5PB) or (NSF and ATP5PB and ATP5PD and ATP5PF and ATP5ME and ATP5MG and ATP5MC2 and ATP5MF) or (ATP5MG and NSF and ATP5PD and ATP5MF and ATP5PF and ATP5MC2 and ATP5PB and ATP5ME) or (ATP5MC3 and NSF and ATP5PD and ATP5ME and ATP5PB and ATP5MG and ATP5MF and ATP5PF) or (ATP5MG and ATP5MC2 and NSF and ATP5PD and ATP5MF and ATP5PF and ATP5PB and ATP5ME) or (NSF and ATP5PB and ATP5PD and ATP5ME and ATP5MG and ATP5MF and ATP5MC3 and ATP5PF) or (ATP5MC2 and NSF and ATP5PB and ATP5PD and ATP5PF and ATP5ME and ATP5MG and ATP5MF) or (ATP5MG and NSF and ATP5PD and ATP5MF and ATP5PF and ATP5MC3 and ATP5ME and ATP5PB) or (NSF and ATP5PB and ATP5PD and ATP5ME and ATP5MG and ATP5PF and ATP5MC3 and ATP5MF) or (ATP5MG and NSF and ATP5PD and ATP5MF and ATP5PB and ATP5PF and ATP5ME and ATP5MC3) or (ATP5MG and NSF and ATP5PD and ATP5MF and ATP5PB and ATP5PF and ATP5ME and ATP5MC3) or (ATP5MC3 and NSF and ATP5PB and ATP5PD and ATP5ME and ATP5MG and ATP5PF and ATP5MF) or (ATP5MC3 and ATP5MG and NSF and ATP5PD and ATP5MF and ATP5PB and ATP5PF and ATP5ME) or (NSF and ATP5PB and ATP5PD and ATP5MC1 and ATP5ME and ATP5MG and ATP5MF and ATP5PF) or (ATP5MG and NSF and ATP5PD and ATP5MF and ATP5MC3 and ATP5PF and ATP5ME and ATP5PB) or (NSF and ATP5PD and ATP5PF and ATP5ME and ATP5MC3 and ATP5PB and ATP5MG and ATP5MF) or (ATP5MG and NSF and ATP5PD and ATP5MF and ATP5PB and ATP5MC3 and ATP5PF and ATP5ME) or (ATP5MG and NSF and ATP5PD and ATP5PF and ATP5MF and ATP5ME and ATP5MC3 and ATP5PB) or (NSF and ATP5PB and ATP5PD and ATP5ME and ATP5MC3 and ATP5MG and ATP5MF and ATP5PF) or (ATP5MG and ATP5MC2 and NSF and ATP5PD and ATP5PB and ATP5PF and ATP5MF and ATP5ME) or (NSF and ATP5PF and ATP5PB and ATP5PD and ATP5MC1 and ATP5ME and ATP5MG and ATP5MF) or (ATP5MC3 and NSF and ATP5PD and ATP5PF and ATP5ME and ATP5PB and ATP5MG and ATP5MF) or (ATP5MG and ATP5MC2 and NSF and ATP5PD and ATP5MF and ATP5PF and ATP5ME and ATP5PB) or (ATP5MG and NSF and ATP5PD and ATP5PB and ATP5MF and ATP5MC3 and ATP5PF and ATP5ME) or (ATP5MG and NSF and ATP5PD and ATP5MF and ATP5PB and ATP5PF and ATP5MC3 and ATP5ME) or (NSF and ATP5PB and ATP5PD and ATP5PF and ATP5ME and ATP5MG and ATP5MC2 and ATP5MF) or (ATP5MG and NSF and ATP5PD and ATP5PB and ATP5MF and ATP5MC2 and ATP5PF and ATP5ME) or (ATP5MC3 and ATP5MG and NSF and ATP5PD and ATP5MF and ATP5PF and ATP5ME and ATP5PB) or (NSF and ATP5MF and ATP5PD and ATP5ME and ATP5PB and ATP5MG and ATP5MC2 and ATP5PF) or (NSF and ATP5PB and ATP5PD and ATP5PF and ATP5MC1 and ATP5ME and ATP5MG and ATP5MF) or (ATP5MC2 and NSF and ATP5MF and ATP5PB and ATP5PD and ATP5ME and ATP5MG and ATP5PF) or (ATP5MC3 and ATP5MG and NSF and ATP5PD and ATP5PB and ATP5PF and ATP5MF and ATP5ME) or (ATP5MC3 and ATP5MG and NSF and ATP5PD and ATP5MF and ATP5PF and ATP5ME and ATP5PB) or (ATP5MG and NSF and ATP5PD and ATP5PB and ATP5MF and ATP5MC1 and ATP5PF and ATP5ME) or (ATP5MG and NSF and ATP5PD and ATP5MF and ATP5MC2 and ATP5PB and ATP5PF and ATP5ME) or (ATP5MG and NSF and ATP5MC1 and ATP5PD and ATP5PB and ATP5MF and ATP5PF and ATP5ME) or (ATP5MC3 and ATP5MG and NSF and ATP5PD and ATP5MF and ATP5PB and ATP5PF and ATP5ME) or (ATP5MG and NSF and ATP5MC1 and ATP5PD and ATP5MF and ATP5PB and ATP5PF and ATP5ME) or (ATP5MG and NSF and ATP5PD and ATP5MF and ATP5PB and ATP5PF and ATP5MC1 and ATP5ME) or (ATP5MG and NSF and ATP5PD and ATP5MF and ATP5PF and ATP5ME and ATP5MC3 and ATP5PB) or (ATP5MC2 and NSF and ATP5PB and ATP5PD and ATP5PF and ATP5ME and ATP5MG and ATP5MF) or (ATP5MG and NSF and ATP5MC1 and ATP5PD and ATP5PB and ATP5MF and ATP5PF and ATP5ME) or (NSF and ATP5MF and ATP5PB and ATP5PD and ATP5ME and ATP5MC3 and ATP5MG and ATP5PF) or (NSF and ATP5PB and ATP5PD and ATP5ME and ATP5MC3 and ATP5MG and ATP5PF and ATP5MF) or (ATP5MG and NSF and ATP5MC1 and ATP5PB and ATP5PD and ATP5PF and ATP5MF and ATP5ME) or (ATP5MC3 and ATP5MG and NSF and ATP5PD and ATP5PB and ATP5PF and ATP5MF and ATP5ME) or (ATP5MG and NSF and ATP5PD and ATP5MF and ATP5PF and ATP5MC1 and ATP5ME and ATP5PB) or (ATP5MG and NSF and ATP5MC1 and ATP5PB and ATP5MF and ATP5PD and ATP5PF and ATP5ME) or (ATP5MC3 and NSF and ATP5MF and ATP5PD and ATP5PF and ATP5ME and ATP5PB and ATP5MG) or (ATP5MG and NSF and ATP5PD and ATP5PB and ATP5PF and ATP5MF and ATP5MC3 and ATP5ME) or (ATP5MG and NSF and ATP5PD and ATP5MF and ATP5PF and ATP5MC1 and ATP5ME and ATP5PB) or (ATP5MG and NSF and ATP5PD and ATP5PB and ATP5MF and ATP5PF and ATP5ME and ATP5MC3) or (ATP5MG and NSF and ATP5PD and ATP5MF and ATP5MC2 and ATP5PF and ATP5ME and ATP5PB) or (NSF and ATP5PB and ATP5PD and ATP5ME and ATP5MG and ATP5MC2 and ATP5MF and ATP5PF) or (NSF and ATP5MF and ATP5PB and ATP5PD and ATP5PF and ATP5ME and ATP5MG and ATP5MC3) or (ATP5MG and NSF and ATP5PD and ATP5PB and ATP5MF and ATP5MC2 and ATP5PF and ATP5ME) or (ATP5MC2 and NSF and ATP5MF and ATP5PB and ATP5PD and ATP5PF and ATP5ME and ATP5MG) or (NSF and ATP5MF and ATP5PB and ATP5PD and ATP5MC1 and ATP5ME and ATP5MG and ATP5PF) or (NSF and ATP5MF and ATP5PF and ATP5PD and ATP5ME and ATP5PB and ATP5MG and ATP5MC2) or (ATP5MG and NSF and ATP5MC1 and ATP5PD and ATP5MF and ATP5PF and ATP5ME and ATP5PB) or (ATP5MG and NSF and ATP5MC1 and ATP5PD and ATP5PF and ATP5MF and ATP5ME and ATP5PB) or (ATP5MG and NSF and ATP5PD and ATP5PF and ATP5MF and ATP5MC1 and ATP5ME and ATP5PB) or (ATP5MG and NSF and ATP5PD and ATP5MF and ATP5MC1 and ATP5PF and ATP5ME and ATP5PB) or (ATP5MG and NSF and ATP5MC1 and ATP5PD and ATP5PF and ATP5MF and ATP5ME and ATP5PB) or (ATP5MC2 and NSF and ATP5PD and ATP5ME and ATP5PB and ATP5MG and ATP5PF and ATP5MF) or (ATP5MG and NSF and ATP5PD and ATP5MF and ATP5PB and ATP5MC1 and ATP5PF and ATP5ME) or (NSF and ATP5PD and ATP5ME and ATP5MC3 and ATP5PB and ATP5MG and ATP5MF and ATP5PF) or (ATP5MG and NSF and ATP5PD and ATP5MF and ATP5PB and ATP5PF and ATP5MC3 and ATP5ME) or (ATP5MG and ATP5MC2 and NSF and ATP5PD and ATP5PB and ATP5MF and ATP5PF and ATP5ME) or (ATP5MG and NSF and ATP5PD and ATP5PB and ATP5MF and ATP5PF and ATP5MC3 and ATP5ME) or (ATP5MG and NSF and ATP5PD and ATP5PF and ATP5MF and ATP5MC3 and ATP5ME and ATP5PB) or (ATP5MG and ATP5MC2 and NSF and ATP5PD and ATP5MF and ATP5PB and ATP5PF and ATP5ME) or (ATP5MC3 and NSF and ATP5MF and ATP5PB and ATP5PD and ATP5PF and ATP5ME and ATP5MG) or (ATP5MG and NSF and ATP5PD and ATP5PB and ATP5PF and ATP5MF and ATP5ME and ATP5MC3) or (ATP5MC3 and NSF and ATP5PB and ATP5PD and ATP5ME and ATP5MG and ATP5MF and ATP5PF) or (ATP5MC3 and ATP5MG and NSF and ATP5PD and ATP5MF and ATP5PB and ATP5PF and ATP5ME) or (ATP5MC2 and NSF and ATP5PD and ATP5ME and ATP5PB and ATP5MG and ATP5MF and ATP5PF) or (NSF and ATP5PB and ATP5PD and ATP5MC1 and ATP5ME and ATP5MG and ATP5PF and ATP5MF) or (NSF and ATP5MF and ATP5PD and ATP5ME and ATP5MC3 and ATP5PB and ATP5MG and ATP5PF) or (ATP5MG and NSF and ATP5PD and ATP5MC2 and ATP5MF and ATP5PF and ATP5ME and ATP5PB) or (NSF and ATP5PF and ATP5PB and ATP5PD and ATP5ME and ATP5MG and ATP5MC3 and ATP5MF) or (ATP5MG and NSF and ATP5PD and ATP5PB and ATP5PF and ATP5MC2 and ATP5MF and ATP5ME) or (ATP5MC3 and ATP5MG and NSF and ATP5PD and ATP5MF and ATP5PF and ATP5ME and ATP5PB) or (ATP5MG and NSF and ATP5MC1 and ATP5MF and ATP5PB and ATP5PD and ATP5PF and ATP5ME) or (ATP5MC3 and ATP5MG and NSF and ATP5PD and ATP5MF and ATP5PF and ATP5ME and ATP5PB) or (ATP5MC3 and NSF and ATP5MF and ATP5PD and ATP5ME and ATP5PB and ATP5MG and ATP5PF) or (ATP5MG and ATP5MC2 and NSF and ATP5PD and ATP5PB and ATP5MF and ATP5PF and ATP5ME) or (NSF and ATP5MF and ATP5PD and ATP5ME and ATP5MC3 and ATP5PB and ATP5MG and ATP5PF) or (NSF and ATP5MF and ATP5PD and ATP5MC1 and ATP5ME and ATP5PB and ATP5MG and ATP5PF) or (NSF and ATP5MF and ATP5PD and ATP5MC1 and ATP5ME and ATP5PB and ATP5MG and ATP5PF) or (NSF and ATP5PB and ATP5PD and ATP5ME and ATP5MG and ATP5MF and ATP5MC3 and ATP5PF) or (ATP5MG and NSF and ATP5PD and ATP5MF and ATP5PF and ATP5PB and ATP5ME and ATP5MC3) or (ATP5MG and NSF and ATP5PD and ATP5MF and ATP5PB and ATP5PF and ATP5ME and ATP5MC3) or (ATP5MG and NSF and ATP5PD and ATP5PB and ATP5MF and ATP5PF and ATP5ME and ATP5MC3) or (NSF and ATP5PB and ATP5PD and ATP5MC1 and ATP5ME and ATP5MG and ATP5MF and ATP5PF) or (ATP5MG and NSF and ATP5MC1 and ATP5PD and ATP5PB and ATP5PF and ATP5MF and ATP5ME) or (ATP5MC2 and NSF and ATP5MF and ATP5PD and ATP5ME and ATP5PB and ATP5MG and ATP5PF) or (NSF and ATP5PB and ATP5PD and ATP5ME and ATP5MC3 and ATP5MG and ATP5MF and ATP5PF) or (ATP5MG and NSF and ATP5PD and ATP5PF and ATP5MF and ATP5PB and ATP5MC1 and ATP5ME) or (NSF and ATP5PB and ATP5PD and ATP5PF and ATP5ME and ATP5MC3 and ATP5MG and ATP5MF) or (NSF and ATP5PD and ATP5ME and ATP5PB and ATP5MG and ATP5MC2 and ATP5MF and ATP5PF) or (NSF and ATP5MF and ATP5PB and ATP5PD and ATP5ME and ATP5MG and ATP5PF and ATP5MC3) or (ATP5MG and ATP5MC2 and NSF and ATP5PD and ATP5MF and ATP5PF and ATP5ME and ATP5PB) or (ATP5MG and NSF and ATP5PD and ATP5PF and ATP5MF and ATP5MC2 and ATP5ME and ATP5PB) or (NSF and ATP5PB and ATP5PD and ATP5MC1 and ATP5ME and ATP5MG and ATP5MF and ATP5PF) or (NSF and ATP5MF and ATP5PB and ATP5PD and ATP5PF and ATP5ME and ATP5MG and ATP5MC2) or (ATP5MG and NSF and ATP5PD and ATP5MF and ATP5PB and ATP5MC3 and ATP5PF and ATP5ME) or (ATP5MC3 and NSF and ATP5PD and ATP5PF and ATP5ME and ATP5PB and ATP5MG and ATP5MF) or (NSF and ATP5MF and ATP5PB and ATP5PD and ATP5PF and ATP5ME and ATP5MC3 and ATP5MG) or (NSF and ATP5MF and ATP5PD and ATP5ME and ATP5PB and ATP5MG and ATP5MC2 and ATP5PF) or (ATP5MG and NSF and ATP5MC1 and ATP5MF and ATP5PD and ATP5PF and ATP5ME and ATP5PB) or (ATP5MG and ATP5MC2 and NSF and ATP5PD and ATP5MF and ATP5PB and ATP5PF and ATP5ME) or (ATP5MG and NSF and ATP5PD and ATP5PB and ATP5MF and ATP5MC3 and ATP5PF and ATP5ME) or (ATP5MG and ATP5MC2 and NSF and ATP5PD and ATP5PB and ATP5PF and ATP5MF and ATP5ME) or (ATP5MC3 and NSF and ATP5PB and ATP5PD and ATP5ME and ATP5MG and ATP5MF and ATP5PF) or (ATP5MG and NSF and ATP5MC1 and ATP5PD and ATP5PB and ATP5MF and ATP5PF and ATP5ME) or (ATP5MG and NSF and ATP5MC1 and ATP5PD and ATP5MF and ATP5PB and ATP5PF and ATP5ME) or (ATP5MG and NSF and ATP5MC1 and ATP5PB and ATP5MF and ATP5PD and ATP5PF and ATP5ME) or (ATP5MG and NSF and ATP5PD and ATP5PB and ATP5MC2 and ATP5PF and ATP5MF and ATP5ME) or (NSF and ATP5PB and ATP5PF and ATP5PD and ATP5ME and ATP5MG and ATP5MC2 and ATP5MF) or (ATP5MC3 and ATP5MG and NSF and ATP5PD and ATP5MF and ATP5PF and ATP5ME and ATP5PB) or (ATP5MC3 and ATP5MG and NSF and ATP5PD and ATP5PB and ATP5MF and ATP5PF and ATP5ME) or (ATP5MG and NSF and ATP5PD and ATP5PF and ATP5PB and ATP5MF and ATP5ME and ATP5MC3) or (ATP5MC2 and NSF and ATP5PF and ATP5PB and ATP5PD and ATP5ME and ATP5MG and ATP5MF) or (NSF and ATP5MF and ATP5PD and ATP5MC1 and ATP5ME and ATP5PB and ATP5MG and ATP5PF) or (ATP5MG and NSF and ATP5MC1 and ATP5MF and ATP5PF and ATP5PB and ATP5PD and ATP5ME) or (NSF and ATP5PF and ATP5PB and ATP5PD and ATP5ME and ATP5MG and ATP5MC2 and ATP5MF) or (ATP5MG and NSF and ATP5MC1 and ATP5PD and ATP5MF and ATP5PF and ATP5ME and ATP5PB) or (ATP5MG and NSF and ATP5PD and ATP5PF and ATP5PB and ATP5MF and ATP5MC1 and ATP5ME) or (ATP5MG and NSF and ATP5MC1 and ATP5PD and ATP5MF and ATP5PB and ATP5PF and ATP5ME) or (ATP5MC3 and ATP5MG and NSF and ATP5PD and ATP5MF and ATP5PF and ATP5ME and ATP5PB) or (ATP5MC3 and ATP5MG and NSF and ATP5PD and ATP5PB and ATP5MF and ATP5PF and ATP5ME)or (ATP5MG and NSF and ATP5PD and ATP5PF and ATP5MF and ATP5MC3 and ATP5ME and ATP5PB) or (NSF and ATP5PB and ATP5PD and ATP5ME and ATP5MC3 and ATP5MG and ATP5MF and ATP5PF) or (ATP5MG and NSF and ATP5PD and ATP5MF and ATP5MC2 and ATP5PF and ATP5ME and ATP5PB) or (ATP5MG and NSF and ATP5MC1 and ATP5PD and ATP5MF and ATP5PB and ATP5PF and ATP5ME) or (ATP5MG and NSF and ATP5MC1 and ATP5PB and ATP5PD and ATP5MF and ATP5PF and ATP5ME) or (ATP5MG and NSF and ATP5PD and ATP5MF and ATP5PF and ATP5ME and ATP5MC3 and ATP5PB) or (ATP5MC3 and ATP5MG and NSF and ATP5PD and ATP5MF and ATP5PF and ATP5ME and ATP5PB) or (ATP5MC2 and NSF and ATP5MF and ATP5PB and ATP5PD and ATP5ME and ATP5MG and ATP5PF) or (NSF and ATP5PD and ATP5ME and ATP5PB and ATP5MG and ATP5MC2 and ATP5PF and ATP5MF) or (ATP5MG and NSF and ATP5PD and ATP5MF and ATP5PF and ATP5MC1 and ATP5ME and ATP5PB) or (ATP5MG and NSF and ATP5MC1 and ATP5PD and ATP5MF and ATP5PF and ATP5ME and ATP5PB) or (ATP5MG and NSF and ATP5PD and ATP5MF and ATP5PF and ATP5ME and ATP5MC3 and ATP5PB) or (ATP5MG and NSF and ATP5PD and ATP5MC2 and ATP5PB and ATP5MF and ATP5PF and ATP5ME) or (ATP5MC3 and NSF and ATP5PB and ATP5PF and ATP5PD and ATP5ME and ATP5MG and ATP5MF) or (ATP5MG and NSF and ATP5MC1 and ATP5PD and ATP5MF and ATP5PF and ATP5ME and ATP5PB) or (ATP5MC3 and NSF and ATP5PB and ATP5PD and ATP5PF and ATP5ME and ATP5MG and ATP5MF) or (ATP5MC2 and NSF and ATP5PD and ATP5ME and ATP5PB and ATP5MG and ATP5PF and ATP5MF) or (ATP5MG and NSF and ATP5PD and ATP5MF and ATP5PB and ATP5PF and ATP5ME and ATP5MC3) or (ATP5MG and NSF and ATP5PD and ATP5MF and ATP5MC2 and ATP5PF and ATP5ME and ATP5PB) or (ATP5MG and ATP5MC2 and NSF and ATP5PD and ATP5MF and ATP5PF and ATP5ME and ATP5PB) or (ATP5MG and NSF and ATP5PD and ATP5MF and ATP5PB and ATP5PF and ATP5MC1 and ATP5ME) or (NSF and ATP5PB and ATP5PD and ATP5PF and ATP5ME and ATP5MG and ATP5MF and ATP5MC3) or (ATP5MG and NSF and ATP5PD and ATP5PB and ATP5MF and ATP5PF and ATP5ME and ATP5MC3) or (ATP5MC2 and NSF and ATP5PF and ATP5PD and ATP5ME and ATP5PB and ATP5MG and ATP5MF) or (NSF and ATP5PB and ATP5PD and ATP5ME and ATP5MC3 and ATP5MG and ATP5PF and ATP5MF) or (ATP5MG and ATP5MC2 and NSF and ATP5PD and ATP5PB and ATP5MF and ATP5PF and ATP5ME) or (ATP5MG and ATP5MC2 and NSF and ATP5PD and ATP5MF and ATP5PB and ATP5PF and ATP5ME) or (ATP5MG and NSF and ATP5PD and ATP5PF and ATP5MF and ATP5MC1 and ATP5ME and ATP5PB) or (ATP5MG and NSF and ATP5MC1 and ATP5PD and ATP5MF and ATP5PF and ATP5ME and ATP5PB) or (ATP5MG and NSF and ATP5MC1 and ATP5MF and ATP5PB and ATP5PD and ATP5PF and ATP5ME) or (NSF and ATP5PB and ATP5PD and ATP5ME and ATP5MG and ATP5PF and ATP5MC3 and ATP5MF) or (ATP5MG and NSF and ATP5MC1 and ATP5PD and ATP5MF and ATP5PB and ATP5PF and ATP5ME) or (NSF and ATP5PD and ATP5ME and ATP5PB and ATP5MG and ATP5MC2 and ATP5PF and ATP5MF) or (ATP5MC3 and ATP5MG and NSF and ATP5PD and ATP5PF and ATP5PB and ATP5MF and ATP5ME) or (ATP5MG and NSF and ATP5MC1 and ATP5PB and ATP5MF and ATP5PD and ATP5PF and ATP5ME) or (NSF and ATP5PB and ATP5PD and ATP5PF and ATP5ME and ATP5MC3 and ATP5MG and ATP5MF) or (NSF and ATP5PF and ATP5PB and ATP5PD and ATP5MC1 and ATP5ME and ATP5MG and ATP5MF) or (ATP5MG and NSF and ATP5PD and ATP5MF and ATP5PB and ATP5PF and ATP5MC2 and ATP5ME) or (ATP5MG and NSF and ATP5PD and ATP5PF and ATP5MF and ATP5PB and ATP5MC3 and ATP5ME) or (ATP5MG and NSF and ATP5PD and ATP5MF and ATP5PB and ATP5PF and ATP5MC3 and ATP5ME) or (NSF and ATP5PD and ATP5PF and ATP5ME and ATP5PB and ATP5MG and ATP5MF and ATP5MC3) or (NSF and ATP5MF and ATP5PD and ATP5ME and ATP5PB and ATP5MG and ATP5MC2 and ATP5PF) or (NSF and ATP5MF and ATP5PF and ATP5PB and ATP5PD and ATP5ME and ATP5MG and ATP5MC3) or (NSF and ATP5PB and ATP5PD and ATP5ME and ATP5MG and ATP5MC2 and ATP5PF and ATP5MF) or (ATP5MC2 and NSF and ATP5MF and ATP5PB and ATP5PD and ATP5ME and ATP5MG and ATP5PF) or (ATP5MC3 and NSF and ATP5PB and ATP5PF and ATP5PD and ATP5ME and ATP5MG and ATP5MF) or (NSF and ATP5PB and ATP5PD and ATP5MC1 and ATP5ME and ATP5MG and ATP5MF and ATP5PF) or (ATP5MG and NSF and ATP5PD and ATP5PB and ATP5PF and ATP5MF and ATP5MC1 and ATP5ME) or (NSF and ATP5PB and ATP5PD and ATP5ME and ATP5MG and ATP5MC2 and ATP5MF and ATP5PF) or (NSF and ATP5MF and ATP5PB and ATP5PD and ATP5MC1 and ATP5ME and ATP5MG and ATP5PF) or (ATP5MG and NSF and ATP5PD and ATP5MF and ATP5PF and ATP5MC3 and ATP5ME and ATP5PB) or (NSF and ATP5PD and ATP5ME and ATP5PB and ATP5MG and ATP5MC2 and ATP5MF and ATP5PF) or (ATP5MG and NSF and ATP5PD and ATP5PB and ATP5PF and ATP5MF and ATP5MC1 and ATP5ME) or (ATP5MG and NSF and ATP5MC1 and ATP5MF and ATP5PB and ATP5PD and ATP5PF and ATP5ME) or (NSF and ATP5MF and ATP5PB and ATP5PD and ATP5ME and ATP5MG and ATP5PF and ATP5MC3) or (NSF and ATP5PB and ATP5PD and ATP5MC1 and ATP5ME and ATP5MG and ATP5MF and ATP5PF) or (ATP5MG and NSF and ATP5MC1 and ATP5MF and ATP5PF and ATP5PD and ATP5ME and ATP5PB) or (ATP5MG and NSF and ATP5PD and ATP5PB and ATP5MC2 and ATP5MF and ATP5PF and ATP5ME) or (NSF and ATP5PB and ATP5PD and ATP5PF and ATP5ME and ATP5MG and ATP5MF and ATP5MC3) or (ATP5MC2 and NSF and ATP5PF and ATP5PD and ATP5ME and ATP5PB and ATP5MG and ATP5MF) or (ATP5MG and NSF and ATP5MC1 and ATP5MF and ATP5PB and ATP5PD and ATP5PF and ATP5ME) or (NSF and ATP5PB and ATP5PD and ATP5ME and ATP5MC3 and ATP5MG and ATP5MF and ATP5PF) or (NSF and ATP5PB and ATP5PD and ATP5MC1 and ATP5ME and ATP5MG and ATP5PF and ATP5MF) or (ATP5MG and NSF and ATP5PD and ATP5MF and ATP5PF and ATP5ME and ATP5MC3 and ATP5PB) or (ATP5MG and NSF and ATP5PD and ATP5MC2 and ATP5MF and ATP5PF and ATP5ME and ATP5PB) or (ATP5MG and NSF and ATP5MC1 and ATP5PD and ATP5MF and ATP5PF and ATP5ME and ATP5PB) or (NSF and ATP5PB and ATP5PD and ATP5ME and ATP5MG and ATP5MC2 and ATP5MF and ATP5PF) or (NSF and ATP5MF and ATP5PF and ATP5PD and ATP5ME and ATP5MC3 and ATP5PB and ATP5MG) or (ATP5MC3 and NSF and ATP5PF and ATP5PB and ATP5PD and ATP5ME and ATP5MG and ATP5MF) or (NSF and ATP5PB and ATP5PD and ATP5ME and ATP5MG and ATP5PF and ATP5MC3 and ATP5MF) or (ATP5MC3 and NSF and ATP5PD and ATP5ME and ATP5PB and ATP5MG and ATP5PF and ATP5MF) or (ATP5MG and NSF and ATP5MC1 and ATP5PD and ATP5MF and ATP5PB and ATP5PF and ATP5ME) or (ATP5MG and ATP5MC2 and NSF and ATP5PD and ATP5PB and ATP5MF and ATP5PF and ATP5ME) or (ATP5MG and ATP5MC2 and NSF and ATP5PD and ATP5MF and ATP5PF and ATP5ME and ATP5PB) or (ATP5MC2 and NSF and ATP5PB and ATP5PD and ATP5ME and ATP5MG and ATP5PF and ATP5MF) or (NSF and ATP5MF and ATP5PF and ATP5PD and ATP5MC1 and ATP5ME and ATP5PB and ATP5MG) or (ATP5MG and NSF and ATP5PD and ATP5MF and ATP5PF and ATP5MC3 and ATP5ME and ATP5PB) or (ATP5MG and ATP5MC2 and NSF and ATP5PD and ATP5MF and ATP5PB and ATP5PF and ATP5ME) or (ATP5MG and ATP5MC2 and NSF and ATP5PD and ATP5PB and ATP5PF and ATP5MF and ATP5ME) or (ATP5MC3 and ATP5MG and NSF and ATP5PD and ATP5PB and ATP5MF and ATP5PF and ATP5ME) or (ATP5MC3 and NSF and ATP5MF and ATP5PB and ATP5PD and ATP5ME and ATP5MG and ATP5PF) or (NSF and ATP5PB and ATP5PD and ATP5ME and ATP5MC3 and ATP5MG and ATP5PF and ATP5MF) or (NSF and ATP5PF and ATP5PD and ATP5ME and ATP5PB and ATP5MG and ATP5MC3 and ATP5MF) or (ATP5MC2 and NSF and ATP5PD and ATP5PF and ATP5ME and ATP5PB and ATP5MG and ATP5MF) or (ATP5MG and NSF and ATP5PD and ATP5MF and ATP5PB and ATP5PF and ATP5MC3 and ATP5ME) or (NSF and ATP5MF and ATP5PB and ATP5PF and ATP5PD and ATP5ME and ATP5MG and ATP5MC3) or (NSF and ATP5PD and ATP5ME and ATP5PB and ATP5MG and ATP5PF and ATP5MC3 and ATP5MF) or (ATP5MG and NSF and ATP5PD and ATP5MF and ATP5PB and ATP5MC1 and ATP5PF and ATP5ME) or (ATP5MC2 and NSF and ATP5MF and ATP5PB and ATP5PD and ATP5ME and ATP5MG and ATP5PF) or (ATP5MG and NSF and ATP5PD and ATP5PB and ATP5MF and ATP5PF and ATP5ME and ATP5MC3) or (NSF and ATP5MF and ATP5PB and ATP5PD and ATP5ME and ATP5MG and ATP5MC2 and ATP5PF) or (NSF and ATP5PB and ATP5PD and ATP5ME and ATP5MG and ATP5MC3 and ATP5MF and ATP5PF) or (ATP5MG and NSF and ATP5PD and ATP5MF and ATP5MC2 and ATP5PB and ATP5PF and ATP5ME) or (ATP5MG and NSF and ATP5PD and ATP5PF and ATP5MF and ATP5MC1 and ATP5ME and ATP5PB) or (ATP5MG and NSF and ATP5MC1 and ATP5PD and ATP5PF and ATP5MF and ATP5PB and ATP5ME) or (NSF and ATP5MF and ATP5PD and ATP5PF and ATP5ME and ATP5MC3 and ATP5PB and ATP5MG) or (ATP5MG and NSF and ATP5MC1 and ATP5PD and ATP5MF and ATP5PB and ATP5PF and ATP5ME) or (ATP5MG and NSF and ATP5PD and ATP5MF and ATP5PB and ATP5PF and ATP5ME and ATP5MC3) or (NSF and ATP5PD and ATP5PF and ATP5ME and ATP5PB and ATP5MG and ATP5MC2 and ATP5MF) or (ATP5MC2 and NSF and ATP5MF and ATP5PD and ATP5ME and ATP5PB and ATP5MG and ATP5PF) or (ATP5MG and NSF and ATP5MC1 and ATP5MF and ATP5PB and ATP5PD and ATP5PF and ATP5ME) or (ATP5MC3 and NSF and ATP5PB and ATP5PD and ATP5ME and ATP5MG and ATP5PF and ATP5MF) or (ATP5MG and NSF and ATP5PD and ATP5PB and ATP5MF and ATP5PF and ATP5ME and ATP5MC3) or (ATP5MG and NSF and ATP5PD and ATP5MF and ATP5MC1 and ATP5PF and ATP5ME and ATP5PB) or (ATP5MG and ATP5MC2 and NSF and ATP5PD and ATP5MF and ATP5PB and ATP5PF and ATP5ME) or (ATP5MG and NSF and ATP5PD and ATP5MF and ATP5PF and ATP5ME and ATP5MC3 and ATP5PB) or (ATP5MC2 and NSF and ATP5PB and ATP5PD and ATP5ME and ATP5MG and ATP5MF and ATP5PF) or (ATP5MC3 and NSF and ATP5PB and ATP5PD and ATP5ME and ATP5MG and ATP5MF and ATP5PF) or (ATP5MC3 and NSF and ATP5MF and ATP5PD and ATP5ME and ATP5PB and ATP5MG and ATP5PF) or (ATP5MG and NSF and ATP5MC1 and ATP5PF and ATP5MF and ATP5PB and ATP5PD and ATP5ME) or (ATP5MG and NSF and ATP5MC1 and ATP5MF and ATP5PD and ATP5PF and ATP5ME and ATP5PB) or (NSF and ATP5MF and ATP5PF and ATP5PB and ATP5PD and ATP5ME and ATP5MC3 and ATP5MG) or (ATP5MG and NSF and ATP5MC1 and ATP5PD and ATP5PB and ATP5PF and ATP5MF and ATP5ME) or (NSF and ATP5PF and ATP5PB and ATP5PD and ATP5ME and ATP5MC3 and ATP5MG and ATP5MF) or (ATP5MG and NSF and ATP5PD and ATP5MC2 and ATP5PB and ATP5PF and ATP5MF and ATP5ME) or (ATP5MG and NSF and ATP5PD and ATP5MF and ATP5PB and ATP5PF and ATP5ME and ATP5MC3) or (ATP5MC3 and NSF and ATP5MF and ATP5PB and ATP5PD and ATP5PF and ATP5ME and ATP5MG) or (NSF and ATP5MF and ATP5PB and ATP5PF and ATP5PD and ATP5ME and ATP5MC3 and ATP5MG) or (ATP5MG and NSF and ATP5PD and ATP5MF and ATP5PB and ATP5PF and ATP5MC3 and ATP5ME) or (ATP5MC3 and ATP5MG and NSF and ATP5PD and ATP5PF and ATP5MF and ATP5ME and ATP5PB) or (ATP5MG and NSF and ATP5PD and ATP5PB and ATP5PF and ATP5MF and ATP5MC1 and ATP5ME) or (NSF and ATP5MF and ATP5PB and ATP5PD and ATP5ME and ATP5MG and ATP5PF and ATP5MC3) or (ATP5MG and NSF and ATP5MC1 and ATP5PD and ATP5PB and ATP5PF and ATP5MF and ATP5ME) or (NSF and ATP5PB and ATP5PD and ATP5PF and ATP5ME and ATP5MG and ATP5MC2 and ATP5MF) or (NSF and ATP5PD and ATP5PF and ATP5MC1 and ATP5ME and ATP5PB and ATP5MG and ATP5MF) or (NSF and ATP5PD and ATP5ME and ATP5PB and ATP5MG and ATP5MC2 and ATP5MF and ATP5PF) or (ATP5MC2 and NSF and ATP5PB and ATP5PD and ATP5ME and ATP5MG and ATP5MF and ATP5PF) or (ATP5MC3 and ATP5MG and NSF and ATP5PD and ATP5MF and ATP5PF and ATP5ME and ATP5PB) or (ATP5MG and NSF and ATP5MC1 and ATP5PB and ATP5PF and ATP5MF and ATP5PD and ATP5ME) or (ATP5MG and NSF and ATP5MC1 and ATP5PD and ATP5MF and ATP5PB and ATP5PF and ATP5ME) or (ATP5MG and NSF and ATP5PD and ATP5PB and ATP5PF and ATP5MF and ATP5MC3 and ATP5ME) or (NSF and ATP5PB and ATP5PD and ATP5ME and ATP5MG and ATP5MC2 and ATP5PF and ATP5MF) or (ATP5MG and NSF and ATP5PD and ATP5MF and ATP5MC2 and ATP5PF and ATP5ME and ATP5PB) or (NSF and ATP5MF and ATP5PB and ATP5PD and ATP5ME and ATP5MC3 and ATP5MG and ATP5PF) or (NSF and ATP5MF and ATP5PD and ATP5ME and ATP5MC3 and ATP5PB and ATP5MG and ATP5PF) or (NSF and ATP5MF and ATP5PF and ATP5PD and ATP5ME and ATP5PB and ATP5MG and ATP5MC3) or (ATP5MG and NSF and ATP5PD and ATP5PB and ATP5PF and ATP5MF and ATP5MC2 and ATP5ME) or (ATP5MC3 and NSF and ATP5PD and ATP5ME and ATP5PB and ATP5MG and ATP5MF and ATP5PF) or (ATP5MG and ATP5MC2 and NSF and ATP5PD and ATP5MF and ATP5PB and ATP5PF and ATP5ME) or (NSF and ATP5PB and ATP5PD and ATP5ME and ATP5MC3 and ATP5MG and ATP5MF and ATP5PF) or (ATP5MG and NSF and ATP5PD and ATP5MF and ATP5MC2 and ATP5PB and ATP5PF and ATP5ME) or (ATP5MC3 and ATP5MG and NSF and ATP5PD and ATP5PB and ATP5PF and ATP5MF and ATP5ME) or (ATP5MC3 and ATP5MG and NSF and ATP5PD and ATP5PF and ATP5MF and ATP5ME and ATP5PB) or (ATP5MG and NSF and ATP5PD and ATP5PB and ATP5MF and ATP5PF and ATP5MC1 and ATP5ME) or (NSF and ATP5PB and ATP5PD and ATP5PF and ATP5MC1 and ATP5ME and ATP5MG and ATP5MF) or (ATP5MC2 and NSF and ATP5PD and ATP5ME and ATP5PB and ATP5MG and ATP5MF and ATP5PF) or (ATP5MC2 and NSF and ATP5MF and ATP5PB and ATP5PD and ATP5ME and ATP5MG and ATP5PF) or (ATP5MG and NSF and ATP5PD and ATP5PB and ATP5MF and ATP5MC1 and ATP5PF and ATP5ME) or (ATP5MG and NSF and ATP5MC1 and ATP5MF and ATP5PB and ATP5PF and ATP5PD and ATP5ME) or (ATP5MC3 and ATP5MG and NSF and ATP5PD and ATP5PF and ATP5MF and ATP5PB and ATP5ME) or (NSF and ATP5PB and ATP5PD and ATP5ME and ATP5MG and ATP5MC2 and ATP5MF and ATP5PF)or (ATP5MC3 and ATP5MG and NSF and ATP5PD and ATP5PB and ATP5PF and ATP5MF and ATP5ME) or (ATP5MG and NSF and ATP5PD and ATP5MF and ATP5PF and ATP5ME and ATP5MC3 and ATP5PB) or (NSF and ATP5PB and ATP5PF and ATP5PD and ATP5MC1 and ATP5ME and ATP5MG and ATP5MF) or (ATP5MG and NSF and ATP5MC1 and ATP5PD and ATP5MF and ATP5PF and ATP5ME and ATP5PB) or (ATP5MG and NSF and ATP5PD and ATP5MF and ATP5PB and ATP5PF and ATP5MC1 and ATP5ME) or (NSF and ATP5MF and ATP5PB and ATP5PD and ATP5MC1 and ATP5ME and ATP5MG and ATP5PF) or (ATP5MG and ATP5MC2 and NSF and ATP5PD and ATP5PB and ATP5MF and ATP5PF and ATP5ME)) and (ATP5PO and ATP5MGL and DMAC2L).
- 5 H+ [mitochondrion] + NADH [mitochondrion] + Ubiquinone-10 [mitochondrion] => NAD+ [mitochondrion] + Ubiquinol-10 [mitochondrion] + 4 H+ [mitochondrial intermembrane space]. NADH2 u10mi, encoded by (NDUFB9 and NDUFS2 and NDUFS1 and NDUFA6 and NDUFA12 and NDUFB3 and NDUFB4 and NDUFS6 and NDUFC2 and NDUFA3 and NDUFA1 and NDUFS7 and NDUFS8 and NDUFB6 and NDUFC1 and NDUFA10 and NDUFS5 and NDUFB10 and MT-ND3 and TUSC3 and NDUFS3 and MT-ND6 and MT-ND4L and NDUFB1 and NDUFA7 and NDUFV1 and NDUFA5 and MT-ND4 and COXFA4 and NDUFA13 and NDUFB8 and NDUFA9 and NDUFA11 and NDUFB5 and NDUFS4 and NDUFB7 and MT-ND2 and NDUFA2 and NDUFA8 and NDUFB2 and MT-ND1 and NDUFV3 and NDUFAB1 and NDUFV2 and MT-ND5) or (NDUFB9 and NDUFS2 and NDUFS1 and NDUFA12 and NDUFA6 and NDUFB3 and NDUFB4 and NDUFS6 and NDUFA3 and NDUFC2 and NDUFA1 and NDUFS7 and NDUFS8 and TUSC3 and NDUFC1 and NDUFV3 and NDUFA10 and NDUFS5 and NDUFB10 and MT-ND3 and NDUFS3 and MT-ND6 and NDUFB6 and MT-ND4L and NDUFB1 and NDUFA7 and NDUFA5 and NDUFV1 and MT-ND4 and COXFA4 and NDUFA13 and NDUFB8 and NDUFA9 and NDUFA11 and NDUFB5 and NDUFS4 and MT-ND2 and NDUFB7 and NDUFA2 and NDUFA8 and NDUFB2 and NDUFAB1 and MT-ND1 and MT-ND5 and NDUFV2) or (NDUFB9 and NDUFS2 and NDUFS1 and NDUFA12 and NDUFA6 and NDUFB3 and NDUFB4 and NDUFS6 and NDUFC2 and NDUFA3 and NDUFS7 and NDUFA1 and NDUFS8 and TUSC3 and NDUFB6 and NDUFC1 and NDUFA10 and NDUFS5 and NDUFB10 and MT-ND3 and NDUFS3 and MT-ND6 and MT-ND4L and NDUFB1 and NDUFA7 and NDUFA5 and NDUFV1 and MT-ND4 and COXFA4 and NDUFA13 and NDUFB8 and NDUFA9 and NDUFB5 and NDUFA11 and NDUFS4 and MT-ND2 and NDUFB7 and NDUFA2 and NDUFA8 and NDUFB2 and NDUFV3 and NDUFAB1 and MT-ND1 and MT-ND5 and NDUFV2) or (NDUFB9 and NDUFS2 and NDUFS1 and NDUFA6 and NDUFA12 and NDUFB3 and NDUFB4 and NDUFS6 and NDUFC2 and NDUFA3 and NDUFS7 and NDUFA1 and NDUFS8 and NDUFC1 and NDUFA10 and NDUFS5 and MT-ND3 and NDUFB10 and NDUFS3 and TUSC3 and MT-ND6 and NDUFB6 and MT-ND4L and NDUFB1 and NDUFA7 and NDUFV1 and NDUFA5 and MT-ND4 and COXFA4 and NDUFA13 and NDUFB8 and NDUFA9 and NDUFB5 and NDUFA11 and NDUFS4 and NDUFB7 and MT-ND2 and NDUFA2 and NDUFA8 and NDUFB2 and NDUFAB1 and MT-ND1 and NDUFV3 and NDUFV2 and MT-ND5) or (NDUFB9 and NDUFS2 and NDUFS1 and NDUFA12 and NDUFA6 and NDUFB3 and NDUFB4 and NDUFS6 and NDUFA3 and NDUFC2 and NDUFA1 and NDUFS7 and NDUFS8 and NDUFC1 and NDUFV3 and NDUFA10 and NDUFS5 and NDUFB10 and MT-ND3 and NDUFS3 and TUSC3 and MT-ND6 and MT-ND4L and NDUFB6 and NDUFB1 and NDUFA7 and NDUFV1 and NDUFA5 and MT-ND4 and COXFA4 and NDUFA13 and NDUFB8 and NDUFA9 and NDUFA11 and NDUFB5 and NDUFS4 and NDUFB7 and MT-ND2 and NDUFA2 and NDUFA8 and NDUFB2 and NDUFAB1 and MT-ND1 and MT-ND5 and NDUFV2) or (NDUFB9 and NDUFS2 and NDUFS1 and NDUFA12 and NDUFA6 and NDUFB3 and NDUFB4 and NDUFS6 and NDUFA3 and NDUFC2 and NDUFS7 and NDUFA1 and NDUFS8 and NDUFB6 and NDUFC1 and NDUFV3 and NDUFA10 and NDUFS5 and MT-ND3 and NDUFB10 and NDUFS3 and TUSC3 and MT-ND6 and MT-ND4L and NDUFB1 and NDUFA7 and NDUFV1 and NDUFA5 and MT-ND4 and COXFA4 and NDUFA13 and NDUFB8 and NDUFA9 and NDUFA11 and NDUFB5 and NDUFS4 and NDUFB7 and MT-ND2 and NDUFA2 and NDUFA8 and NDUFB2 and MT-ND1 and NDUFAB1 and NDUFV2 and MT-ND5) or (NDUFB9 and NDUFS2 and NDUFS1 and NDUFA6 and NDUFA12 and NDUFB3 and NDUFB4 and NDUFS6 and NDUFC2 and NDUFA3 and NDUFA1 and NDUFS7 and NDUFS8 and TUSC3 and NDUFC1 and NDUFA10 and NDUFS5 and MT-ND3 and NDUFB10 and NDUFS3 and MT-ND6 and NDUFB6 and MT-ND4L and NDUFB1 and NDUFA7 and NDUFV1 and NDUFA5 and MT-ND4 and COXFA4 and NDUFA13 and NDUFB8 and NDUFA9 and NDUFB5 and NDUFA11 and NDUFS4 and NDUFB7 and MT-ND2 and NDUFA2 and NDUFA8 and NDUFB2 and MT-ND1 and NDUFV3 and NDUFAB1 and MT-ND5 and NDUFV2) or (NDUFB9 and NDUFS2 and NDUFS1 and NDUFA6 and NDUFA12 and NDUFB3 and NDUFB4 and NDUFS6 and NDUFC2 and NDUFA3 and NDUFS7 and NDUFA1 and NDUFS8 and TUSC3 and NDUFB6 and NDUFC1 and NDUFV3 and NDUFA10 and NDUFS5 and MT-ND3 and NDUFB10 and NDUFS3 and MT-ND6 and MT-ND4L and NDUFB1 and NDUFA7 and NDUFA5 and NDUFV1 and MT-ND4 and COXFA4 and NDUFA13 and NDUFB8 and NDUFA9 and NDUFB5 and NDUFA11 and NDUFS4 and NDUFB7 and MT-ND2 and NDUFA2 and NDUFA8 and NDUFB2 and NDUFAB1 and MT-ND1 and MT-ND5 and NDUFV2 and NDUFB11).
- 2 H+ [mitochondrion] + 2 Ferricytochrome C [mitochondrion] + Ubiquinol-10 [mitochondrion] => Ubiquinone-10 [mitochondrion] + 2 Ferrocytochrome C [mitochondrion] + 4 H+ [mitochondrial intermembrane space]. CYOR u10mi, encoded by (UQCRC1 and UQCRH and MT-CYB and UQCR10 and UQCR11 and UQCRC2 and UQCRFS1 and CYC1 and UQCRQ and UQCRB) or (UQCRC1 and UQCRH and MT-CYB and UQCR10 and UQCR11 and UQCRC2 and CYC1 and UQCRFS1 and UQCRQ and UQCRB).
- Oxygen [mitochondrion] + 7.92 H+ [mitochondrion] + 4 Ferrocytochrome C [mitochondrion] => 1.96 H2O [mitochondrion] + 4 Ferricytochrome C [mitochondrion] + 0.02 Superoxide [mitochondrion] + 4 H+ [mitochondrial intermembrane space]. CYOOm3i, encoded by COX8A and COX7A2 and COX5B and COX4I1 and COX8C and COX7A2L and COX7C and MT-CO1 and COX7B and COX6A2 and COX6C and MT-CO2 and COX5A and COX6B2 and MT-CO3 and COX7B2 and COX7A1 and COX6B1 and COX4I2 and COX6A1.